1896974.0 (lanl/friendlyNets): Pantothenate and CoA biosynthesis
Organism: Bacteroides sp. 43_108
13 reactions and 7 genes.
The model file names no subsystems; reactions are grouped by the subsystem or pathway that their identifiers have in BiGG, VMH, KEGG or MetaCyc, so a group may be only a fragment of its pathway.

1. ATP:pantothenate 4'-phosphotransferase, EC 2.7.1.33
   PAN + ATP -> ADP + H+ + 4-phosphopantothenate  (cytosol)
   Genes: OKZ23701.1

2. (R)-4'-Phosphopantothenate:L-cysteine ligase, EC 6.3.2.5
   CTP + L-Cysteine + 4-phosphopantothenate -> (R)-4'-Phosphopantothenoyl-L-cysteine + PPi + CMP + 2 H+  (cytosol)
   Genes: OKZ19431.1

3. N-[(R)-4'-Phosphopantothenoyl]-L-cysteine carboxy-lyase, EC 4.1.1.36
   H+ + (R)-4'-Phosphopantothenoyl-L-cysteine -> CO2 + Phosphopantetheine  (cytosol)
   Genes: OKZ19431.1

4. ATP:pantetheine-4'-phosphate adenylyltransferase, EC 2.7.7.3
   Phosphopantetheine + ATP -> PPi + Dephospho-CoA  (cytosol)
   Genes: OKZ13015.1

5. ATP:dephospho-CoA 3'-phosphotransferase, EC 2.7.1.24
   Dephospho-CoA + ATP -> ADP + CoA + H+  (cytosol)
   Genes: OKZ24133.1

6. (R)-4'-Phosphopantothenate:L-cysteine ligase, EC 6.3.2.5, 6.3.2.51
   ATP + L-Cysteine + 4-phosphopantothenate -> PPi + AMP + 2 H+ + (R)-4'-Phosphopantothenoyl-L-cysteine  (cytosol)
   Genes: OKZ19431.1

7. ATP:pantothenate 4'-phosphotransferase, EC 2.7.1.33
   N-Pantothenoylcysteine + ATP -> ADP + H+ + (R)-4'-Phosphopantothenoyl-L-cysteine  (cytosol)
   Genes: OKZ23701.1

8. (R)-Pantoate:NADP+ 2-oxidoreductase, EC 1.1.1.169
   Pantoate + NADP <-> 2-Dehydropantoate + NADPH + H+  (cytosol)
   Genes: OKZ24726.1

9. 5,10-Methylenetetrahydrofolate:3-methyl-2-oxobutanoate hydroxymethyltransferase, EC 2.1.2.11
   H2O + 3-Methyl-2-oxobutanoate + 5-10-Methylenetetrahydrofolate <-> Tetrahydrofolate + 2-Dehydropantoate  (cytosol)
   Genes: OKZ24718.1

10. ATP:pantothenate 4'-phosphotransferase, EC 2.7.1.33, 2.7.1.34
   Pantetheine + ATP -> ADP + H+ + Phosphopantetheine  (cytosol)
   Genes: OKZ23701.1

11. CoA:apo-[acyl-carrier-protein] pantetheinephosphotransferase, EC 2.7.8.-, 2.7.8.7
   CoA + apo-ACP -> Adenosine 3-5-bisphosphate + ACP  (cytosol)

12. 2,3-Dihydroxy-3-methylbutanoate:NADP+ oxidoreductase (isomerizing), EC 1.1.1.86
   NADPH + H+ + ALCTT -> NADP + 2,3-Dihydroxy-isovalerate  (cytosol)

13. 2,3-Dihydroxy-3-methylbutanoate hydro-lyase, EC 4.2.1.9
   2,3-Dihydroxy-isovalerate -> 3-Methyl-2-oxobutanoate + H2O  (cytosol)
   Genes: OKZ17458.1